blankName (saracardoso/Metabolic_Models): Glycosphingolipid biosynthesis-lacto and neolacto series
Organism: Homo sapiens
40 reactions and 25 genes.

1. MAR00859, EC 2.4.1.206
   LacCer pool + UDP-N-acetylglucosamine => H+ + lc3Cer + UDP  (cytosol)
   Genes: B3GNT5
   KEGG R05971; MetaNetX MNXR108924 Closed in the default model.

2. MAR00860, EC 2.4.1.86
   lc3Cer + UDP-galactose => H+ + lc4Cer + UDP  (cytosol)
   Genes: B3GALT2 or B3GALT1 or B3GALT5
   KEGG R06006; MetaNetX MNXR96168 Closed in the default model.

3. MAR00864, EC 2.4.1.69
   GDP-L-fucose + lc4Cer => GDP + H+ + IV2Fuc-Lc4Cer  (cytosol)
   Genes: FUT1 or FUT2
   KEGG R06156; MetaNetX MNXR109021 Closed in the default model.

4. MAR00867, EC 2.4.1.40
   IV2Fuc-Lc4Cer + UDP-N-acetyl-D-galactosamine => H+ + type I A glycolipid + UDP  (cytosol)
   Genes: ABO
   KEGG R06167; MetaNetX MNXR110046 Closed in the default model.

5. MAR00870, EC 2.4.1.65
   GDP-L-fucose + type I A glycolipid => fucacgalfucgalacglcgalgluside heparan sulfate + GDP + H+  (cytosol)
   Genes: FUT5 or FUT6 or FUT3
   KEGG R06162; MetaNetX MNXR110041 Closed in the default model.

6. MAR00868, EC 2.4.1.37
   IV2Fuc-Lc4Cer + UDP-galactose => H+ + type I B glycolipid + UDP  (cytosol)
   Genes: ABO
   KEGG R06168; MetaNetX MNXR109321 Closed in the default model.

7. MAR00865, EC 2.4.1.87
   lc4Cer + UDP-galactose => G00038 + H+ + UDP  (cytosol)
   Genes: GBGT1
   KEGG R06169; MetaNetX MNXR110047 Closed in the default model.

8. MAR00866, EC 2.4.1.69
   G00038 + GDP-L-fucose => GDP + H+ + type I B glycolipid  (cytosol)
   Genes: FUT1 or FUT2
   KEGG R06170; MetaNetX MNXR110048 Closed in the default model.

9. MAR00875, EC 2.4.1.-
   lc3Cer + UDP-galactose => H+ + paragloboside + UDP  (cytosol)
   Genes: B4GALT1 or B4GALT2 or B4GALT4 or B4GALT3
   KEGG R05977; MetaNetX MNXR96174 Closed in the default model.

10. MAR00876, EC 2.4.99.10
   CMP-N-acetylneuraminate + paragloboside => CMP + H+ + sialyl-3-paragloboside  (cytosol)
   Genes: ST3GAL6
   KEGG R06026; MetaNetX MNXR104552 Closed in the default model.

11. MAR00877, EC 2.4.99.8
   CMP-N-acetylneuraminate + sialyl-3-paragloboside => 3,8-LD1 + CMP + H+  (cytosol)
   Genes: ST8SIA1
   KEGG R06032; MetaNetX MNXR104591 Closed in the default model.

12. MAR00878, EC 2.4.1.152, 2.4.1.-
   GDP-L-fucose + sialyl-3-paragloboside => GDP + H+ + IV3NeuAc,III3Fuc-nLc4Cer  (cytosol)
   Genes: FUT9 or FUT7 or FUT4
   KEGG R06075; MetaNetX MNXR99750 Closed in the default model.

13. MAR00883, EC 2.4.1.69
   GDP-L-fucose + paragloboside => GDP + H+ + IV2Fuc-nLc4Cer  (cytosol)
   Genes: FUT1 or FUT2
   KEGG R06024; MetaNetX MNXR99724 Closed in the default model.

14. MAR00884, EC 2.4.1.40
   IV2Fuc-nLc4Cer + UDP-N-acetyl-D-galactosamine => H+ + type II A antigen + UDP  (cytosol)
   Genes: ABO
   KEGG R06187; MetaNetX MNXR110055 Closed in the default model.

15. MAR00885, EC 2.4.1.-
   type II A antigen + UDP-galactose => G00057 + H+ + UDP  (cytosol)
   KEGG R06198; MetaNetX MNXR110063 Closed in the default model.

16. MAR00886, EC 2.4.1.69
   G00057 + GDP-L-fucose => GDP + H+ + type III H glycolipid  (cytosol)
   Genes: FUT1 or FUT2
   KEGG R06031; MetaNetX MNXR109995 Closed in the default model.

17. MAR00887, EC 2.4.1.40
   type III H glycolipid + UDP-N-acetyl-D-galactosamine => H+ + type III A glycolipid + UDP  (cytosol)
   Genes: ABO
   KEGG R06197; MetaNetX MNXR95177 Closed in the default model.

18. MAR00889, EC 2.4.1.149, 2.4.1.-
   paragloboside + UDP-N-acetylglucosamine => H+ + nLc5Cer + UDP  (cytosol)
   Genes: B3GNT2 or B4GAT1 or B3GNT4 or B3GNT3
   KEGG R05975; MetaNetX MNXR109028 Closed in the default model.

19. MAR00890, EC 2.4.1.-
   nLc5Cer + UDP-galactose => H+ + nLc6Cer + UDP  (cytosol)
   Genes: B4GALT1 or B4GALT2 or B4GALT4 or B4GALT3
   KEGG R06033; MetaNetX MNXR109996 Closed in the default model.

20. MAR00891, EC 2.4.1.149, 2.4.1.-
   nLc6Cer + UDP-N-acetylglucosamine => H+ + nLc7Cer + UDP  (cytosol)
   Genes: B3GNT2 or B4GAT1 or B3GNT4 or B3GNT3
   KEGG R05974; MetaNetX MNXR109967 Closed in the default model.

21. MAR00892, EC 2.4.1.-
   nLc7Cer + UDP-galactose => H+ + nLc8Cer + UDP  (cytosol)
   Genes: B3GNT3
   KEGG R06097; MetaNetX MNXR96184 Closed in the default model.

22. MAR00893, EC 2.4.1.152, 2.4.1.65, 2.4.1.-
   GDP-L-fucose + nLc8Cer => G00084 + GDP + H+  (cytosol)
   Genes: FUT5 or FUT6 or FUT3 or FUT9 or FUT4
   KEGG R06039; MetaNetX MNXR110000 Closed in the default model.

23. MAR00894, EC 2.4.1.152, 2.4.1.65, 2.4.1.-
   G00084 + GDP-L-fucose => G00085 + GDP + H+  (cytosol)
   Genes: FUT5 or FUT6 or FUT3 or FUT9 or FUT4
   KEGG R06222; MetaNetX MNXR110077 Closed in the default model.

24. MAR00895, EC 2.4.1.152, 2.4.1.65, 2.4.1.-
   G00085 + GDP-L-fucose => G00086 + GDP + H+  (cytosol)
   Genes: FUT5 or FUT6 or FUT3 or FUT9 or FUT4
   KEGG R06224; MetaNetX MNXR110078 Closed in the default model.

25. MAR00898, EC 2.4.1.69
   GDP-L-fucose + nLc6Cer => GDP + H+ + VI2Fuc-nLc6  (cytosol)
   Genes: FUT1 or FUT2
   KEGG R06035; MetaNetX MNXR109997 Closed in the default model.

26. MAR00899, EC 2.4.1.152, 2.4.1.65, 2.4.1.-
   GDP-L-fucose + VI2Fuc-nLc6 => G00081 + GDP + H+  (cytosol)
   Genes: FUT5 or FUT6 or FUT3 or FUT9 or FUT4
   KEGG R06076; MetaNetX MNXR110017 Closed in the default model.

27. MAR00900, EC 2.4.1.152, 2.4.1.65, 2.4.1.-
   G00081 + GDP-L-fucose => G00082 + GDP + H+  (cytosol)
   Genes: FUT5 or FUT6 or FUT3 or FUT9 or FUT4
   KEGG R06227; MetaNetX MNXR110080 Closed in the default model.

28. MAR00901, EC 2.4.1.37
   UDP-galactose + VI2Fuc-nLc6 => G00083 + H+ + UDP  (cytosol)
   Genes: ABO
   KEGG R06190; MetaNetX MNXR110057 Closed in the default model.

29. MAR00902, EC 2.4.1.40
   UDP-N-acetyl-D-galactosamine + VI2Fuc-nLc6 => G00072 + H+ + UDP  (cytosol)
   Genes: ABO
   KEGG R06193; MetaNetX MNXR110060 Closed in the default model.

30. MAR00903, EC 2.4.1.-
   G00072 + UDP-galactose => G00073 + H+ + UDP  (cytosol)
   KEGG R06192; MetaNetX MNXR110059 Closed in the default model.

31. MAR00904, EC 2.4.1.69
   G00073 + GDP-L-fucose => G00074 + GDP + H+  (cytosol)
   Genes: FUT1 or FUT2
   KEGG R06041; MetaNetX MNXR110001 Closed in the default model.

32. MAR00905, EC 2.4.1.40
   G00074 + UDP-N-acetyl-D-galactosamine => H+ + type IIIAb + UDP  (cytosol)
   Genes: ABO
   KEGG R06191; MetaNetX MNXR110058 Closed in the default model.

33. MAR00906, EC 2.4.1.150
   nLc6Cer + UDP-N-acetylglucosamine => G00077 + H+ + UDP  (cytosol)
   Genes: GCNT2
   KEGG R06189; MetaNetX MNXR110056 Closed in the default model.

34. MAR00907, EC 2.4.1.-
   G00077 + UDP-galactose => H+ + iso-nLc8Cer + UDP  (cytosol)
   KEGG R06021; MetaNetX MNXR109988 Closed in the default model.

35. MAR00908, EC 2.4.1.69
   GDP-L-fucose + iso-nLc8Cer => GDP + H+ + monofucosyllactoisooctaosylceramide  (cytosol)
   Genes: FUT1 or FUT2
   KEGG R06085; MetaNetX MNXR110026 Closed in the default model.

36. MAR00909, EC 2.4.1.69
   GDP-L-fucose + monofucosyllactoisooctaosylceramide => G00079 + GDP + H+  (cytosol)
   Genes: FUT1 or FUT2
   KEGG R06086; MetaNetX MNXR110027 Closed in the default model.

37. MAR00910, EC 2.4.99.10
   CMP-N-acetylneuraminate + nLc6Cer => CMP + H+ + VI3NeuAc-nLc6Cer  (cytosol)
   Genes: ST3GAL6
   KEGG R06037; MetaNetX MNXR109998 Closed in the default model.

38. MAR00911, EC 2.4.1.152, 2.4.1.65, 2.4.1.-
   GDP-L-fucose + nLc6Cer => GDP + H+ + III3Fuc-nLc6Cer  (cytosol)
   Genes: FUT5 or FUT6 or FUT3 or FUT9 or FUT4
   KEGG R06230; MetaNetX MNXR110081 Closed in the default model.

39. MAR00873, EC 2.4.1.65
   G00040 + GDP + H+ => GDP-L-fucose + type I B glycolipid  (cytosol)
   Genes: FUT5 or FUT6 or FUT3
   KEGG R06164; MetaNetX MNXR110043 Closed in the default model.

40. MAR00912, EC 2.4.1.23
   sphingosine + UDP-galactose <=> H+ + psychosine + UDP  (cytosol)
   KEGG R01928; MetaNetX MNXR107235